A KEGG organism pathway
Organism: Amycolatopsis sp. EV170708-02-1 (Prokaryotes > Bacteria > Actinomycetota > Amycolatopsis)
Genes are placed on KEGG's reference pathway by orthology. The organism may not use every step.

## Reaction sequence 1
1) D-Glucose 1-phosphate => dTDP-glucose. dTTP + D-Glucose 1-phosphate <=> Diphosphate + dTDP-glucose (R02328, EC 2.7.7.24). Catalysed by glucose-1-phosphate thymidylyltransferase: rfbA (MJQ72_38670).
2) dTDP-glucose => dTDP-4-oxo-6-deoxy-D-glucose. dTDP-glucose <=> dTDP-4-oxo-6-deoxy-D-glucose + H2O (R06513, EC 4.2.1.46). Catalysed by dTDP-glucose 4,6-dehydratase: rfbB (MJQ72_36510).
3) dTDP-4-oxo-6-deoxy-D-glucose <=> dTDP-4-dehydro-beta-L-rhamnose (R06514, EC 5.1.3.13). Catalysed by dTDP-4-dehydrorhamnose 3,5-epimerase: MJQ72_38755.
4) dTDP-4-dehydro-beta-L-rhamnose => dTDP-L-rhamnose. dTDP-L-rhamnose + NADP+ <=> dTDP-4-dehydro-beta-L-rhamnose + NADPH + H+ (R02777, EC 1.1.1.133). Catalysed by dTDP-4-dehydrorhamnose reductase: rfbD (MJQ72_36505).

## Further reactions
- D-Glucose 6-phosphate <=> 1D-myo-Inositol 3-phosphate (R07324, EC 5.5.1.4). Catalysed by myo-inositol-1-phosphate synthase: MJQ72_34415, MJQ72_42350.
- 1D-myo-Inositol 3-phosphate => myo-Inositol. 1D-myo-Inositol 3-phosphate + H2O <=> myo-Inositol + Orthophosphate (R01187, EC 3.1.3.25). Catalysed by myo-inositol-1(or 4)-monophosphatase: MJQ72_00035, MJQ72_11580, MJQ72_34770, MJQ72_39095, MJQ72_44560.
- myo-Inositol => 2,4,6/3,5-Pentahydroxycyclohexanone. myo-Inositol + NAD+ <=> 2,4,6/3,5-Pentahydroxycyclohexanone + NADH + H+ (R01183, EC 1.1.1.18). Catalysed by myo-inositol 2-dehydrogenase / D-chiro-inositol 1-dehydrogenase: MJQ72_29280.
- D-Glucose => D-Glucose 6-phosphate. ATP + D-Glucose <=> ADP + D-Glucose 6-phosphate (R00299, EC 2.7.1.2). Catalysed by glucokinase: MJQ72_04765, MJQ72_32570.

Name of this pathway: Streptomycin biosynthesis - Amycolatopsis sp. EV170708-02-1
KEGG pathway amye00521
Class: Metabolism > Biosynthesis of other secondary metabolites

Streptomycin is an aminocyclitol-aminoglycoside antibiotic produced by Streptomyces griseus. Streptomycin consists of aminocyclitol (streptidine), 6-deoxyhexose (streptose), and N-methyl-L-glucosamine moieties, which are formed by independent biosynthetic pathways. All of the moieties are derived from D-glucose. The streptidine moiety is synthesized via myo-inositol, which is then oxidized at C-1 and transaminated to give scyllo-inosamine. After phosphorylation, the compound is transamidinated by arginine. The same procedure is repeated at the C-3 position. The streptose moiety is made from D-glucose via a dTDP-glucose pathway. The exact biosynthetic route for the N-methyl-L-glucosamine moiety is unknown, though the biosynthetic gene cluster have been proposed.

## Modules complete in this genome
- dTDP-L-Rha biosynthesis, Glc-1P => dTDP-L-Rha (M00793)
